AGORA2 Streptococcus agalactiae LMG 15090: Plant polysaccharide degradation
Organism: Streptococcus agalactiae LMG 15090
5 reactions and 4 genes.

1. UDP-apiose:apigenin 7-O-beta-D-glucoside 2-O-beta-D-apiofuranosyltransferase
   Apigenin 7-O-beta-D-glucoside + UDP-apiose ⇌ Apigenin 7-O-[beta-D-apiosyl-(1->2)-beta-D-glucoside] + H+ + UDP  (cytosol)
   Genes: SAG0086_RS118280

2. Digalacturonate hydrolase
   Digalacturonate + H2O ⇌ 2 D-Galacturonate  (cytosol)
   Genes: SAG0086_RS119355

3. a-galactosidase (melibiose), EC 3.2.1.22
   H2O + Melibiose → D-Galactose + D-glucose  (cytosol)
   Genes: SAG0086_RS119860 or WP_001122132.1

4. a-galactosidase (stachyose), EC 3.2.1.22
   H2O + Stachyose ⇌ D-Galactose + Raffinose  (cytosol)
   Genes: SAG0086_RS119860 or WP_001122132.1

5. Raffinose galactohydrolase, EC 3.2.1.22
   H2O + Raffinose → D-Galactose + Sucrose  (cytosol)
   Genes: WP_001122132.1 or SAG0086_RS119860